ecModel (SysBioChalmers/EnzymeConstrained_humanModels): Retinol metabolism
Organism: Homo sapiens
134 reactions and 31 genes.

1. (arm)
   NADP+ + retinol => pmet_HMR_6632  (endoplasmic reticulum)
   Genes: RDH11 or RDH10 or DHRS3

2. (No1)
   0.15432 prot_Q8TC12 [extracellular] + pmet_HMR_6632 [endoplasmic reticulum] => H+ [endoplasmic reticulum] + NADPH [endoplasmic reticulum] + retinal [endoplasmic reticulum]
   Genes: RDH11

3. HMR_6650
   retinal => 9-cis-retinal  (endoplasmic reticulum)
   Genes: RBP1

4. (No1)
   9-cis-retinal [endoplasmic reticulum] + H2O [endoplasmic reticulum] + NAD+ [endoplasmic reticulum] + 8.4175e-05 prot_P00352 [extracellular] => 9-cis-retinoate [endoplasmic reticulum] + 2 H+ [endoplasmic reticulum] + NADH [endoplasmic reticulum]
   Genes: ALDH1A1

5. (No1)
   9-cis-retinoate [endoplasmic reticulum] + NADPH [endoplasmic reticulum] + O2 [endoplasmic reticulum] + 1.177e-05 prot_Q9NR63 [extracellular] => 4-oxo-9-cis-retinoate [endoplasmic reticulum] + H+ [endoplasmic reticulum] + H2O [endoplasmic reticulum] + NADP+ [endoplasmic reticulum]
   Genes: CYP26B1

6. (No1)
   4-oxo-9-cis-retinoate [endoplasmic reticulum] + UDP-glucuronate [endoplasmic reticulum] + 1.9399e-07 prot_P16662 [extracellular] => 4-oxo-9-cis-retinoyl-beta-glucuronide [endoplasmic reticulum] + UDP [endoplasmic reticulum]
   Genes: UGT2B7

7. (reversible) (No1)
   9-cis-retinoate [endoplasmic reticulum] + 2 H+ [endoplasmic reticulum] + NADH [endoplasmic reticulum] + 0.0039683 prot_P00352 [extracellular] => 9-cis-retinal [endoplasmic reticulum] + H2O [endoplasmic reticulum] + NAD+ [endoplasmic reticulum]
   Genes: ALDH1A1

8. (No1)
   9-cis-retinal [endoplasmic reticulum] + H+ [endoplasmic reticulum] + NADPH [endoplasmic reticulum] + O2 [endoplasmic reticulum] + 2.1786e-05 prot_P05177 [extracellular] => 4-OH-9-cis-retinal [endoplasmic reticulum] + H2O [endoplasmic reticulum] + NADP+ [endoplasmic reticulum]
   Genes: CYP1A2

9. (No1)
   4-OH-9-cis-retinal [endoplasmic reticulum] + NADPH [endoplasmic reticulum] + O2 [endoplasmic reticulum] + 2.1786e-05 prot_P05177 [extracellular] => 4-oxo-9-cis-retinal [endoplasmic reticulum] + H+ [endoplasmic reticulum] + H2O [endoplasmic reticulum] + NADP+ [endoplasmic reticulum]
   Genes: CYP1A2

10. (No1)
   H2O [endoplasmic reticulum] + NAD+ [endoplasmic reticulum] + retinal [endoplasmic reticulum] + 1.3959e-06 prot_P00352 [extracellular] => 2 H+ [endoplasmic reticulum] + NADH [endoplasmic reticulum] + retinoate [endoplasmic reticulum]
   Genes: ALDH1A1

11. (arm)
   H+ + NADPH + O2 + retinoate => pmet_HMR_6658  (endoplasmic reticulum)
   Genes: CYP2J2 or CYP2U1 or CYP2S1 or CYP4F11

12. (No1)
   2.1786e-05 prot_P51589 [extracellular] + pmet_HMR_6658 [endoplasmic reticulum] => 18-hydroxy-all-trans-retinoate [endoplasmic reticulum] + H2O [endoplasmic reticulum] + NADP+ [endoplasmic reticulum]
   Genes: CYP2J2

13. (No2)
   2.1786e-05 prot_Q7Z449 [extracellular] + pmet_HMR_6658 [endoplasmic reticulum] => 18-hydroxy-all-trans-retinoate [endoplasmic reticulum] + H2O [endoplasmic reticulum] + NADP+ [endoplasmic reticulum]
   Genes: CYP2U1

14. (No3)
   2.1786e-05 prot_Q96SQ9 [extracellular] + pmet_HMR_6658 [endoplasmic reticulum] => 18-hydroxy-all-trans-retinoate [endoplasmic reticulum] + H2O [endoplasmic reticulum] + NADP+ [endoplasmic reticulum]
   Genes: CYP2S1

15. (No4)
   0.0006065 prot_Q9HBI6 [extracellular] + pmet_HMR_6658 [endoplasmic reticulum] => 18-hydroxy-all-trans-retinoate [endoplasmic reticulum] + H2O [endoplasmic reticulum] + NADP+ [endoplasmic reticulum]
   Genes: CYP4F11

16. (No1)
   H+ [endoplasmic reticulum] + NADPH [endoplasmic reticulum] + O2 [endoplasmic reticulum] + retinoate [endoplasmic reticulum] + 1.177e-05 prot_O43174 [extracellular] => 4-hydroxy-all-trans-retinoate [endoplasmic reticulum] + H2O [endoplasmic reticulum] + NADP+ [endoplasmic reticulum]
   Genes: CYP26A1

17. (No1)
   4-hydroxy-all-trans-retinoate [endoplasmic reticulum] + NADPH [endoplasmic reticulum] + O2 [endoplasmic reticulum] + 1.177e-05 prot_Q9NR63 [extracellular] => 4-oxo-all-trans-retinoate [endoplasmic reticulum] + H+ [endoplasmic reticulum] + H2O [endoplasmic reticulum] + NADP+ [endoplasmic reticulum]
   Genes: CYP26B1

18. (reversible) (No1)
   2 H+ [endoplasmic reticulum] + NADH [endoplasmic reticulum] + retinoate [endoplasmic reticulum] + 0.0039683 prot_P00352 [extracellular] => 13-cis-retinal [endoplasmic reticulum] + H2O [endoplasmic reticulum] + NAD+ [endoplasmic reticulum]
   Genes: ALDH1A1

19. (No1)
   13-cis-retinal [endoplasmic reticulum] + H2O [endoplasmic reticulum] + NAD+ [endoplasmic reticulum] + 8.4175e-05 prot_P00352 [extracellular] => 2 H+ [endoplasmic reticulum] + NADH [endoplasmic reticulum] + retinoate [endoplasmic reticulum]
   Genes: ALDH1A1

20. (No1)
   13-cis-retinal [endoplasmic reticulum] + H2O [endoplasmic reticulum] + NAD+ [endoplasmic reticulum] + 8.4175e-05 prot_P00352 [extracellular] => 13-cis-retinoate [endoplasmic reticulum] + 2 H+ [endoplasmic reticulum] + NADH [endoplasmic reticulum]
   Genes: ALDH1A1

21. (No1)
   13-cis-retinoate [endoplasmic reticulum] + UDP-glucuronate [endoplasmic reticulum] + 1.9399e-07 prot_P16662 [extracellular] => 13-cis-retinoyl-beta-D-glucuronide [endoplasmic reticulum] + UDP [endoplasmic reticulum]
   Genes: UGT2B7

22. (No1)
   13-cis-retinoate [endoplasmic reticulum] + H+ [endoplasmic reticulum] + NADPH [endoplasmic reticulum] + O2 [endoplasmic reticulum] + 1.177e-05 prot_Q9NR63 [extracellular] => 4-oxo-13-cis-retinoate [endoplasmic reticulum] + H2O [endoplasmic reticulum] + NADP+ [endoplasmic reticulum]
   Genes: CYP26B1

23. (reversible) (No1)
   13-cis-retinoate [endoplasmic reticulum] + 2 H+ [endoplasmic reticulum] + NADH [endoplasmic reticulum] + 0.0039683 prot_P00352 [extracellular] => 13-cis-retinal [endoplasmic reticulum] + H2O [endoplasmic reticulum] + NAD+ [endoplasmic reticulum]
   Genes: ALDH1A1

24. (No1)
   13-cis-retinal [endoplasmic reticulum] + H+ [endoplasmic reticulum] + NADPH [endoplasmic reticulum] + O2 [endoplasmic reticulum] + 1.177e-05 prot_O43174 [extracellular] => 4-OH-13-cis-retinal [endoplasmic reticulum] + H2O [endoplasmic reticulum] + NADP+ [endoplasmic reticulum]
   Genes: CYP26A1

25. (No1)
   H+ [endoplasmic reticulum] + NADPH [endoplasmic reticulum] + O2 [endoplasmic reticulum] + retinal [endoplasmic reticulum] + 2.1786e-05 prot_P05177 [extracellular] => 4-OH-retinal [endoplasmic reticulum] + H2O [endoplasmic reticulum] + NADP+ [endoplasmic reticulum]
   Genes: CYP1A2

26. (No2)
   0.15432 prot_Q8IZV5 [extracellular] + pmet_HMR_6632 [endoplasmic reticulum] => H+ [endoplasmic reticulum] + NADPH [endoplasmic reticulum] + retinal [endoplasmic reticulum]
   Genes: RDH10

27. (No3)
   0.15432 prot_O75911 [extracellular] + pmet_HMR_6632 [endoplasmic reticulum] => H+ [endoplasmic reticulum] + NADPH [endoplasmic reticulum] + retinal [endoplasmic reticulum]
   Genes: DHRS3

28. (arm)
   NAD+ + retinol => pmet_HMR_6633  (endoplasmic reticulum)
   Genes: RDH5 or ADHFE1 or ADH5

29. (No1)
   2.2401e-09 prot_Q92781 [extracellular] + pmet_HMR_6633 [endoplasmic reticulum] => H+ [endoplasmic reticulum] + NADH [endoplasmic reticulum] + retinal [endoplasmic reticulum]
   Genes: RDH5

30. (No2)
   0.0064977 prot_Q8IWW8 [extracellular] + pmet_HMR_6633 [endoplasmic reticulum] => H+ [endoplasmic reticulum] + NADH [endoplasmic reticulum] + retinal [endoplasmic reticulum]
   Genes: ADHFE1

31. (No3)
   1.5288e-07 prot_P11766 [extracellular] + pmet_HMR_6633 [endoplasmic reticulum] => H+ [endoplasmic reticulum] + NADH [endoplasmic reticulum] + retinal [endoplasmic reticulum]
   Genes: ADH5

32. (No1)
   H+ [endoplasmic reticulum] + NADPH [endoplasmic reticulum] + O2 [endoplasmic reticulum] + retinol [endoplasmic reticulum] + 1.177e-05 prot_Q9NR63 [extracellular] => 4-hydroxyvitamin A1 [endoplasmic reticulum] + H2O [endoplasmic reticulum] + NADP+ [endoplasmic reticulum]
   Genes: CYP26B1

33. (No1)
   4-OH-9-cis-retinal [cytosol] + NADPH [cytosol] + O2 [cytosol] + 2.1786e-05 prot_P05177 [extracellular] => 4-oxo-9-cis-retinal [cytosol] + H+ [cytosol] + H2O [cytosol] + NADP+ [cytosol]
   Genes: CYP1A2

34. HMR_6643
   retinol => 9-cis-retinol  (cytosol)
   Genes: RBP1

35. (reversible) (arm)
   9-cis-retinol + NAD+ => pmet_HMR_6644_REV  (cytosol)
   Genes: RDH5 or DHRS4 or DHRS4L2 or RBP3

36. (reversible) (No1)
   2.2401e-09 prot_Q92781 [extracellular] + pmet_HMR_6644_REV [cytosol] => 9-cis-retinal [cytosol] + H+ [cytosol] + NADH [cytosol]
   Genes: RDH5

37. (arm)
   9-cis-retinal + H+ + NADH => pmet_HMR_6644  (cytosol)
   Genes: RDH5 or DHRS4 or DHRS4L2 or RBP3

38. (No1)
   2.2401e-09 prot_Q92781 [extracellular] + pmet_HMR_6644 [cytosol] => 9-cis-retinol [cytosol] + NAD+ [cytosol]
   Genes: RDH5

39. (No2)
   0.0039683 prot_Q9BTZ2 [extracellular] + pmet_HMR_6644 [cytosol] => 9-cis-retinol [cytosol] + NAD+ [cytosol]
   Genes: DHRS4

40. (No3)
   5.4466e-07 prot_Q6PKH6 [extracellular] + pmet_HMR_6644 [cytosol] => 9-cis-retinol [cytosol] + NAD+ [cytosol]
   Genes: DHRS4L2

41. (No4)
   0.0039683 prot_P10745 [extracellular] + pmet_HMR_6644 [cytosol] => 9-cis-retinol [cytosol] + NAD+ [cytosol]
   Genes: RBP3

42. (reversible) (No2)
   1.1292e-06 prot_Q9BTZ2 [extracellular] + pmet_HMR_6644_REV [cytosol] => 9-cis-retinal [cytosol] + H+ [cytosol] + NADH [cytosol]
   Genes: DHRS4

43. (reversible) (No3)
   1.5288e-07 prot_Q6PKH6 [extracellular] + pmet_HMR_6644_REV [cytosol] => 9-cis-retinal [cytosol] + H+ [cytosol] + NADH [cytosol]
   Genes: DHRS4L2

44. (reversible) (No4)
   1.1292e-06 prot_P10745 [extracellular] + pmet_HMR_6644_REV [cytosol] => 9-cis-retinal [cytosol] + H+ [cytosol] + NADH [cytosol]
   Genes: RBP3

45. HMR_6645
   retinol => 13-cis-retinol  (cytosol)
   Genes: RBP1

46. (reversible) (No1)
   13-cis-retinol [cytosol] + NAD+ [cytosol] + 2.2401e-09 prot_Q92781 [extracellular] => 13-cis-retinal [cytosol] + H+ [cytosol] + NADH [cytosol]
   Genes: RDH5

47. (No1)
   13-cis-retinal [cytosol] + H2O [cytosol] + NAD+ [cytosol] + 8.4175e-05 prot_P00352 [extracellular] => 13-cis-retinoate [cytosol] + 2 H+ [cytosol] + NADH [cytosol]
   Genes: ALDH1A1

48. (No1)
   13-cis-retinoate [cytosol] + UDP-glucuronate [cytosol] + 1.9399e-07 prot_P16662 [extracellular] => 13-cis-retinoyl-glucuronide [cytosol] + UDP [cytosol]
   Genes: UGT2B7

49. (No1)
   13-cis-retinoate [cytosol] + H+ [cytosol] + NADPH [cytosol] + O2 [cytosol] + 1.177e-05 prot_Q9NR63 [extracellular] => 5,8-epoxy-13-cis-retinoate [cytosol] + H2O [cytosol] + NADP+ [cytosol]
   Genes: CYP26B1

50. (reversible) (No1)
   13-cis-retinoate [cytosol] + 2 H+ [cytosol] + NADH [cytosol] + 0.0039683 prot_P00352 [extracellular] => 13-cis-retinal [cytosol] + H2O [cytosol] + NAD+ [cytosol]
   Genes: ALDH1A1

51. (No1)
   13-cis-retinal [cytosol] + H+ [cytosol] + NADPH [cytosol] + O2 [cytosol] + 1.177e-05 prot_O43174 [extracellular] => 4-OH-13-cis-retinal [cytosol] + H2O [cytosol] + NADP+ [cytosol]
   Genes: CYP26A1

52. (No1)
   13-cis-retinal [cytosol] + H+ [cytosol] + NADH [cytosol] + 2.2401e-09 prot_Q92781 [extracellular] => 13-cis-retinol [cytosol] + NAD+ [cytosol]
   Genes: RDH5

53. HMR_6651
   retinal => 11-cis-retinal  (cytosol)
   Genes: RBP1

54. (arm)
   11-cis-retinal + H+ + NADH => pmet_HMR_6638  (cytosol)
   Genes: RDH5 or DHRS4 or DHRS4L2 or RBP3

55. (No1)
   2.2401e-09 prot_Q92781 [extracellular] + pmet_HMR_6638 [cytosol] => 11-cis-retinol [cytosol] + NAD+ [cytosol]
   Genes: RDH5

56. HMR_8711
   11-cis-retinol => retinol  (cytosol)

57. (reversible)
   retinol => 11-cis-retinol  (cytosol)

58. (arm)
   11-cis-retinol + PC-LD pool => pmet_HMR_6639  (cytosol)
   Genes: DGAT2 or RBP1 or DGAT1

59. (No1)
   0.031746 prot_Q96PD7 [extracellular] + pmet_HMR_6639 [cytosol] => 11-cis-retinyl-palmitate [cytosol] + 1-lysolecithin pool [cytosol]
   Genes: DGAT2

60. (reversible) (arm)
   11-cis-retinyl-palmitate + CoA => pmet_HMR_6671_REV  (cytosol)
   Genes: DGAT2 or DGAT1

61. (reversible) (No1)
   0.031746 prot_Q96PD7 [extracellular] + pmet_HMR_6671_REV [cytosol] => 11-cis-retinol [cytosol] + palmitoyl-CoA [cytosol]
   Genes: DGAT2

62. (arm)
   11-cis-retinol + palmitoyl-CoA => pmet_HMR_6671  (cytosol)
   Genes: DGAT2 or DGAT1

63. (No1)
   0.00030193 prot_Q96PD7 [extracellular] + pmet_HMR_6671 [cytosol] => 11-cis-retinyl-palmitate [cytosol] + CoA [cytosol]
   Genes: DGAT2

64. (No2)
   0.00030193 prot_O75907 [extracellular] + pmet_HMR_6671 [cytosol] => 11-cis-retinyl-palmitate [cytosol] + CoA [cytosol]
   Genes: DGAT1

65. (reversible) (arm)
   11-cis-retinol + NAD+ => pmet_HMR_6638_REV  (cytosol)
   Genes: RDH5 or DHRS4 or DHRS4L2 or RBP3

66. (reversible) (No1)
   2.2401e-09 prot_Q92781 [extracellular] + pmet_HMR_6638_REV [cytosol] => 11-cis-retinal [cytosol] + H+ [cytosol] + NADH [cytosol]
   Genes: RDH5

67. (arm)
   11-cis-retinal + H+ + NADPH => pmet_HMR_8709  (cytosol)
   Genes: RDH5 or DHRS4 or DHRS4L2 or RBP3

68. (No1)
   2.2401e-09 prot_Q92781 [extracellular] + pmet_HMR_8709 [cytosol] => 11-cis-retinol [cytosol] + NADP+ [cytosol]
   Genes: RDH5

69. (reversible) (arm)
   11-cis-retinol + NADP+ => pmet_HMR_8709_REV  (cytosol)
   Genes: RDH5 or DHRS4 or DHRS4L2 or RBP3

70. (reversible) (No1)
   2.2401e-09 prot_Q92781 [extracellular] + pmet_HMR_8709_REV [cytosol] => 11-cis-retinal [cytosol] + H+ [cytosol] + NADPH [cytosol]
   Genes: RDH5

71. (reversible) (No2)
   1.1431e-06 prot_Q9BTZ2 [extracellular] + pmet_HMR_8709_REV [cytosol] => 11-cis-retinal [cytosol] + H+ [cytosol] + NADPH [cytosol]
   Genes: DHRS4

72. (reversible) (No3)
   1.1067e-06 prot_Q6PKH6 [extracellular] + pmet_HMR_8709_REV [cytosol] => 11-cis-retinal [cytosol] + H+ [cytosol] + NADPH [cytosol]
   Genes: DHRS4L2

73. (reversible) (No4)
   1.1431e-06 prot_P10745 [extracellular] + pmet_HMR_8709_REV [cytosol] => 11-cis-retinal [cytosol] + H+ [cytosol] + NADPH [cytosol]
   Genes: RBP3

74. (No2)
   1.5518e-06 prot_Q9BTZ2 [extracellular] + pmet_HMR_8709 [cytosol] => 11-cis-retinol [cytosol] + NADP+ [cytosol]
   Genes: DHRS4

75. (No3)
   1.5518e-06 prot_Q6PKH6 [extracellular] + pmet_HMR_8709 [cytosol] => 11-cis-retinol [cytosol] + NADP+ [cytosol]
   Genes: DHRS4L2

76. (No4)
   1.5518e-06 prot_P10745 [extracellular] + pmet_HMR_8709 [cytosol] => 11-cis-retinol [cytosol] + NADP+ [cytosol]
   Genes: RBP3

77. (reversible) (No2)
   1.1292e-06 prot_Q9BTZ2 [extracellular] + pmet_HMR_6638_REV [cytosol] => 11-cis-retinal [cytosol] + H+ [cytosol] + NADH [cytosol]
   Genes: DHRS4

78. (reversible) (No3)
   1.5288e-07 prot_Q6PKH6 [extracellular] + pmet_HMR_6638_REV [cytosol] => 11-cis-retinal [cytosol] + H+ [cytosol] + NADH [cytosol]
   Genes: DHRS4L2

79. (reversible) (No4)
   1.1292e-06 prot_P10745 [extracellular] + pmet_HMR_6638_REV [cytosol] => 11-cis-retinal [cytosol] + H+ [cytosol] + NADH [cytosol]
   Genes: RBP3

80. (reversible) (No2)
   0.031746 prot_O75907 [extracellular] + pmet_HMR_6671_REV [cytosol] => 11-cis-retinol [cytosol] + palmitoyl-CoA [cytosol]
   Genes: DGAT1

81. (No2)
   0.031746 prot_P09455 [extracellular] + pmet_HMR_6639 [cytosol] => 11-cis-retinyl-palmitate [cytosol] + 1-lysolecithin pool [cytosol]
   Genes: RBP1

82. (No3)
   0.031746 prot_O75907 [extracellular] + pmet_HMR_6639 [cytosol] => 11-cis-retinyl-palmitate [cytosol] + 1-lysolecithin pool [cytosol]
   Genes: DGAT1

83. (arm)
   NADP+ + retinol => pmet_HMR_6630  (cytosol)
   Genes: RDH11 or RDH10 or DHRS3

84. (No1)
   pmet_HMR_6630 [cytosol] + 0.15432 prot_Q8TC12 [extracellular] => H+ [cytosol] + NADPH [cytosol] + retinal [cytosol]
   Genes: RDH11

85. (reversible)
   PE-LD pool + retinal => APE + H+ + H2O  (cytosol)

86. HMR_6690
   APE + H+ + H2O => PE-LD pool + retinal  (cytosol)

87. (reversible)
   APE + H+ + retinal => A2PE-H2 + H2O  (cytosol)

88. HMR_6691
   A2PE-H2 + H2O => APE + H+ + retinal  (cytosol)

89. (reversible)
   H2O + NADP+ + retinal => 2 H+ + NADPH + retinoate  (cytosol)

90. HMR_8698
   2 H+ + NADPH + retinoate => H2O + NADP+ + retinal  (cytosol)

91. (No1)
   H2O [cytosol] + NAD+ [cytosol] + retinal [cytosol] + 1.3959e-06 prot_P00352 [extracellular] => 2 H+ [cytosol] + NADH [cytosol] + retinoate [cytosol]
   Genes: ALDH1A1

92. (reversible)
   retinoate => 9-cis-retinoate  (cytosol)

93. HMR_6659
   9-cis-retinoate => retinoate  (cytosol)

94. (arm)
   H+ + NADPH + O2 + retinoate => pmet_HMR_6657  (cytosol)
   Genes: CYP2J2 or CYP2U1 or CYP2S1 or CYP4F11

95. (No1)
   2.1786e-05 prot_P51589 [extracellular] + pmet_HMR_6657 [cytosol] => 18-hydroxy-all-trans-retinoate [cytosol] + H2O [cytosol] + NADP+ [cytosol]
   Genes: CYP2J2

96. (No2)
   2.1786e-05 prot_Q7Z449 [extracellular] + pmet_HMR_6657 [cytosol] => 18-hydroxy-all-trans-retinoate [cytosol] + H2O [cytosol] + NADP+ [cytosol]
   Genes: CYP2U1

97. (No3)
   2.1786e-05 prot_Q96SQ9 [extracellular] + pmet_HMR_6657 [cytosol] => 18-hydroxy-all-trans-retinoate [cytosol] + H2O [cytosol] + NADP+ [cytosol]
   Genes: CYP2S1

98. (No4)
   0.0006065 prot_Q9HBI6 [extracellular] + pmet_HMR_6657 [cytosol] => 18-hydroxy-all-trans-retinoate [cytosol] + H2O [cytosol] + NADP+ [cytosol]
   Genes: CYP4F11

99. (No1)
   H+ [cytosol] + NADPH [cytosol] + O2 [cytosol] + retinoate [cytosol] + 1.177e-05 prot_O43174 [extracellular] => 4-hydroxy-all-trans-retinoate [cytosol] + H2O [cytosol] + NADP+ [cytosol]
   Genes: CYP26A1

100. (No1)
   4-hydroxy-all-trans-retinoate [cytosol] + NADPH [cytosol] + O2 [cytosol] + 1.177e-05 prot_Q9NR63 [extracellular] => 4-oxo-all-trans-retinoate [cytosol] + H+ [cytosol] + H2O [cytosol] + NADP+ [cytosol]
   Genes: CYP26B1

101. (No1)
   H+ [cytosol] + NADPH [cytosol] + O2 [cytosol] + retinoate [cytosol] + 2.1786e-05 prot_P51589 [extracellular] => 4-hydroxyretinoic acid [cytosol] + H2O [cytosol] + NADP+ [cytosol]
   Genes: CYP2J2

102. (No1)
   9-cis-retinoate [cytosol] + NADPH [cytosol] + O2 [cytosol] + 1.177e-05 prot_Q9NR63 [extracellular] => 4-oxo-9-cis-retinoate [cytosol] + H+ [cytosol] + H2O [cytosol] + NADP+ [cytosol]
   Genes: CYP26B1

103. (No1)
   4-oxo-9-cis-retinoate [cytosol] + UDP-glucuronate [cytosol] + 1.9399e-07 prot_P16662 [extracellular] => 4-oxo-9-cis-retinoyl-beta-glucuronide [cytosol] + UDP [cytosol]
   Genes: UGT2B7

104. (reversible) (No1)
   4-oxo-9-cis-retinoyl-beta-glucuronide [cytosol] + UDP [cytosol] + 1.9399e-07 prot_P16662 [extracellular] => 4-oxo-9-cis-retinoate [cytosol] + UDP-glucuronate [cytosol]
   Genes: UGT2B7

105. HMR_6692
   A2PE-H2 + FAD => A2PE + FADH2  (cytosol)

106. HMR_6693
   A2PE + H2O => N-retinylidene-N-retinylethanolamine + phosphatidate-LD-PE pool  (cytosol)

107. (reversible)
   N-retinylidene-N-retinylethanolamine + phosphatidate-LD-PE pool => A2PE + H2O  (cytosol)

108. (reversible)
   A2PE + FADH2 => A2PE-H2 + FAD  (cytosol)

109. (No2)
   0.15432 prot_Q8IZV5 [extracellular] + pmet_HMR_6630 [cytosol] => H+ [cytosol] + NADPH [cytosol] + retinal [cytosol]
   Genes: RDH10

110. (No3)
   pmet_HMR_6630 [cytosol] + 0.15432 prot_O75911 [extracellular] => H+ [cytosol] + NADPH [cytosol] + retinal [cytosol]
   Genes: DHRS3

111. (arm)
   NAD+ + retinol => pmet_HMR_6631  (cytosol)
   Genes: RDH5 or ADHFE1 or ADH5

112. (No1)
   pmet_HMR_6631 [cytosol] + 2.2401e-09 prot_Q92781 [extracellular] => H+ [cytosol] + NADH [cytosol] + retinal [cytosol]
   Genes: RDH5

113. (No2)
   0.0064977 prot_Q8IWW8 [extracellular] + pmet_HMR_6631 [cytosol] => H+ [cytosol] + NADH [cytosol] + retinal [cytosol]
   Genes: ADHFE1

114. (No3)
   1.5288e-07 prot_P11766 [extracellular] + pmet_HMR_6631 [cytosol] => H+ [cytosol] + NADH [cytosol] + retinal [cytosol]
   Genes: ADH5

115. (No1)
   NADPH [cytosol] + O2 [cytosol] + retinol [cytosol] + 1.177e-05 prot_O43174 [extracellular] => 4-oxoretinol [cytosol] + H+ [cytosol] + H2O [cytosol] + NADP+ [cytosol]
   Genes: CYP26A1

116. (arm)
   PC-LD pool + retinol => pmet_HMR_6635  (cytosol)
   Genes: DGAT2 or RBP1 or DGAT1

117. (No1)
   0.031746 prot_Q96PD7 [extracellular] + pmet_HMR_6635 [cytosol] => 1-lysolecithin pool [cytosol] + retinyl-ester [cytosol]
   Genes: DGAT2

118. (arm)
   H2O + retinyl-ester => pmet_HMR_6636  (cytosol)
   Genes: PNPLA4 or LIPE or PNPLA3 or LIPG or DAGLA or DAGLB or LIPC or CES2 or PNPLA2 or PNLIPRP2

119. (No1)
   3.1095e-08 prot_P41247 [extracellular] + pmet_HMR_6636 [cytosol] => fatty acid-retinol pool [cytosol] + retinol [cytosol]
   Genes: PNPLA4

120. (No1)
   H+ [cytosol] + NADPH [cytosol] + O2 [cytosol] + retinol [cytosol] + 1.177e-05 prot_Q9NR63 [extracellular] => 4-hydroxyvitamin A1 [cytosol] + H2O [cytosol] + NADP+ [cytosol]
   Genes: CYP26B1

121. (No2)
   3.4722e-07 prot_Q05469 [extracellular] + pmet_HMR_6636 [cytosol] => fatty acid-retinol pool [cytosol] + retinol [cytosol]
   Genes: LIPE

122. (No3)
   3.1095e-08 prot_Q9NST1 [extracellular] + pmet_HMR_6636 [cytosol] => fatty acid-retinol pool [cytosol] + retinol [cytosol]
   Genes: PNPLA3

123. (No4)
   3.1095e-08 prot_Q9Y5X9 [extracellular] + pmet_HMR_6636 [cytosol] => fatty acid-retinol pool [cytosol] + retinol [cytosol]
   Genes: LIPG

124. (No5)
   4.2735e-08 prot_Q9Y4D2 [extracellular] + pmet_HMR_6636 [cytosol] => fatty acid-retinol pool [cytosol] + retinol [cytosol]
   Genes: DAGLA

125. (No6)
   4.2735e-08 prot_Q8NCG7 [extracellular] + pmet_HMR_6636 [cytosol] => fatty acid-retinol pool [cytosol] + retinol [cytosol]
   Genes: DAGLB

126. (No7)
   3.1095e-08 prot_P11150 [extracellular] + pmet_HMR_6636 [cytosol] => fatty acid-retinol pool [cytosol] + retinol [cytosol]
   Genes: LIPC

127. (No8)
   4.2669e-07 prot_O00748 [extracellular] + pmet_HMR_6636 [cytosol] => fatty acid-retinol pool [cytosol] + retinol [cytosol]
   Genes: CES2

128. (No9)
   3.1095e-08 prot_Q96AD5 [extracellular] + pmet_HMR_6636 [cytosol] => fatty acid-retinol pool [cytosol] + retinol [cytosol]
   Genes: PNPLA2

129. (No10)
   3.1095e-08 prot_P54317 [extracellular] + pmet_HMR_6636 [cytosol] => fatty acid-retinol pool [cytosol] + retinol [cytosol]
   Genes: PNLIPRP2

130. (No2)
   pmet_HMR_6635 [cytosol] + 0.031746 prot_P09455 [extracellular] => 1-lysolecithin pool [cytosol] + retinyl-ester [cytosol]
   Genes: RBP1

131. (No3)
   0.031746 prot_O75907 [extracellular] + pmet_HMR_6635 [cytosol] => 1-lysolecithin pool [cytosol] + retinyl-ester [cytosol]
   Genes: DGAT1

132. (No2)
   0.00021044 prot_Q9BTZ2 [extracellular] + pmet_HMR_6638 [cytosol] => 11-cis-retinol [cytosol] + NAD+ [cytosol]
   Genes: DHRS4

133. (No3)
   pmet_HMR_6638 [cytosol] + 5.4466e-07 prot_Q6PKH6 [extracellular] => 11-cis-retinol [cytosol] + NAD+ [cytosol]
   Genes: DHRS4L2

134. (No4)
   pmet_HMR_6638 [cytosol] + 0.00021044 prot_P10745 [extracellular] => 11-cis-retinol [cytosol] + NAD+ [cytosol]
   Genes: RBP3

Genes: RBP1, RDH11, RDH10, DHRS3, RDH5, ADHFE1, ADH5, CYP26A1, DGAT2, DGAT1, PNPLA4, LIPE, PNPLA3, LIPG, DAGLA, DAGLB, LIPC, CES2, PNPLA2, PNLIPRP2, DHRS4, DHRS4L2, RBP3, CYP26B1, ALDH1A1, CYP1A2, CYP2J2, CYP2U1, CYP2S1, CYP4F11, UGT2B7